A KEGG organism pathway
Organism: Glutamicibacter ectropisis (Prokaryotes > Bacteria > Actinomycetota > Glutamicibacter)
Projected from a reference pathway through KEGG orthologs, so not all of it need apply to this organism.
Only part of this genome's gene assignments is listed here. (part 2 of 2)

Further reactions:
  5-Amino-6-(5'-phosphoribosylamino)uracil <=> 5-Amino-6-(5'-phospho-D-ribitylamino)uracil. 5-Amino-6-(5'-phospho-D-ribitylamino)uracil + NADP+ <=> 5-Amino-6-(5'-phosphoribosylamino)uracil + NADPH + H+ (R03458, EC 1.1.1.193). Catalysed by diaminohydroxyphosphoribosylaminopyrimidine deaminase / 5-amino-6-(5-phosphoribosylamino)uracil reductase: ribD.
  D-Ribulose 5-phosphate <=> L-3,4-Dihydroxybutan-2-one 4-phosphate. D-Ribulose 5-phosphate <=> L-3,4-Dihydroxybutan-2-one 4-phosphate + Formate (R07281, EC 4.1.99.12). Catalysed by 3,4-dihydroxy 2-butanone 4-phosphate synthase / GTP cyclohydrolase II: ribB.
  D-Fructose 6-phosphate <=> D-Mannose 6-phosphate. D-Mannose 6-phosphate <=> D-Fructose 6-phosphate (R00772, EC 5.3.1.8). Catalysed by mannose-6-phosphate isomerase: manA (QMQ05_03690).
  Indoleglycerol phosphate <=> Indole. Indoleglycerol phosphate <=> Indole + D-Glyceraldehyde 3-phosphate (R02340, EC 4.2.1.20). Catalysed by tryptophan synthase alpha chain: trpA (QMQ05_09595).
  L-Methionine <=> S-Adenosyl-L-methionine. Orthophosphate + Diphosphate + S-Adenosyl-L-methionine <=> ATP + L-Methionine + H2O (R00177, EC 2.5.1.6). Catalysed by S-adenosylmethionine synthetase: metK (QMQ05_08370).
  1-(2-Carboxyphenylamino)-1-deoxy-D-ribulose 5-phosphate <=> Indoleglycerol phosphate. 1-(2-Carboxyphenylamino)-1-deoxy-D-ribulose 5-phosphate <=> Indoleglycerol phosphate + CO2 + H2O (R03508, EC 4.1.1.48). Catalysed by indole-3-glycerol phosphate synthase: trpC (QMQ05_09605).
  Indoleglycerol phosphate <=> L-Tryptophan. L-Serine + Indoleglycerol phosphate <=> L-Tryptophan + D-Glyceraldehyde 3-phosphate + H2O (R02722, EC 4.2.1.20). Catalysed by tryptophan synthase alpha chain: trpA.
  3-Methyl-2-oxobutanoic acid <=> 2-Dehydropantoate. 5,10-Methylenetetrahydrofolate + 3-Methyl-2-oxobutanoic acid + H2O <=> Tetrahydrofolate + 2-Dehydropantoate (R01226, EC 2.1.2.11). Catalysed by 3-methyl-2-oxobutanoate hydroxymethyltransferase: panB (QMQ05_10085).
  (R)-Pantoate + beta-Alanine <=> Pantothenate. ATP + (R)-Pantoate + beta-Alanine <=> AMP + Diphosphate + Pantothenate (R02473, EC 6.3.2.1). Catalysed by pantoate--beta-alanine ligase: panC (QMQ05_00535).
  Acetaldehyde <=> Acetate. Acetaldehyde + NAD+ + H2O <=> Acetate + NADH + H+ (R00710, EC 1.2.1.3). Catalysed by aldehyde dehydrogenase (NAD+): QMQ05_00370.
  Acetate <=> Acetyl-CoA. ATP + Acetate + CoA <=> AMP + Diphosphate + Acetyl-CoA (R00235, EC 6.2.1.1). Catalysed by acetyl-CoA synthetase: QMQ05_07360.
  Propanoyl-CoA + Acetyl-CoA <=> 2-Methylacetoacetyl-CoA. Propanoyl-CoA + Acetyl-CoA <=> CoA + 2-Methylacetoacetyl-CoA (R00927, EC 2.3.1.16). Catalysed by acetyl-CoA acyltransferase: QMQ05_09810, QMQ05_10865.
  Malonyl-CoA <=> Dodecanoyl-[acyl-carrier protein]. Malonyl-CoA + Acetyl-CoA <=> Dodecanoyl-[acyl-carrier protein] (R11671). Catalysed by 3-oxoacyl-[acyl-carrier protein] reductase: QMQ05_07775.
  Pyruvate <=> Phosphoenolpyruvate. ATP + Pyruvate <=> ADP + Phosphoenolpyruvate (R00200, EC 2.7.1.40). Catalysed by pyruvate kinase: pyk (QMQ05_09575).
  Pyruvate <=> Acetyl-CoA. Pyruvate + CoA + NAD+ <=> Acetyl-CoA + CO2 + NADH + H+ (R00209, EC 1.2.1.104). Catalysed by pyruvate dehydrogenase E1 component: aceE (QMQ05_07515); dihydrolipoyl dehydrogenase: lpdA; pyruvate dehydrogenase E2 component (dihydrolipoyllysine-residue acetyltransferase): sucB (QMQ05_10025).
  Sinapyl alcohol <=> Syringyl lignin (R03919, EC 1.11.1.21). Catalysed by catalase-peroxidase: katG (QMQ05_01560).
  Coniferyl alcohol <=> Guaiacyl lignin (R02596, EC 1.11.1.21). Catalysed by catalase-peroxidase: katG.
  4-Coumaryl alcohol <=> p-Hydroxyphenyl lignin (R04007, EC 1.11.1.21). Catalysed by catalase-peroxidase: katG.
  Dimethylallyl diphosphate <=> tRNA containing 6-isopentenyladenosine. Dimethylallyl diphosphate + tRNA adenine <=> Diphosphate + tRNA containing 6-isopentenyladenosine (R01122, EC 2.5.1.75). Catalysed by tRNA dimethylallyltransferase: miaA (QMQ05_05085).
  2,3-Dihydroxybenzoate <=> Enterochelin. 6 ATP + 3 2,3-Dihydroxybenzoate + 3 L-Serine <=> Enterochelin + 6 AMP + 6 Diphosphate (R07644, EC 6.3.2.14). Catalysed by enterobactin synthetase component D / holo-[acyl-carrier protein] synthase: QMQ05_05230.
  Diacetyl <=> (S)-Acetoin. Diacetyl + NADH + H+ <=> (S)-Acetoin + NAD+ (R09078, EC 1.1.1.304). Catalysed by meso-butanediol dehydrogenase / (S,S)-butanediol dehydrogenase / diacetyl reductase: QMQ05_15330.
  L-Valine <=> 3-Methyl-2-oxobutanoic acid. L-Valine + Pyruvate <=> 3-Methyl-2-oxobutanoic acid + L-Alanine (R01215, EC 2.6.1.66). Catalysed by alanine-synthesizing transaminase: QMQ05_11165.
  2-Oxoglutarate <=> Succinyl-CoA. 2-Oxoglutarate + CoA + NAD+ <=> Succinyl-CoA + CO2 + NADH + H+ (R08549, EC 1.2.1.105). Catalysed by dihydrolipoyl dehydrogenase: lpdA.
  L-Glutamate <=> 2-Oxoglutarate. 2 L-Glutamate + NADP+ <=> L-Glutamine + 2-Oxoglutarate + NADPH + H+ (R00114, EC 1.4.1.13). Catalysed by glutamate synthase (NADPH) large chain: gltB (QMQ05_09585).
  L-Glutamate <=> L-Glutamyl 5-phosphate. ATP + L-Glutamate <=> ADP + L-Glutamyl 5-phosphate (R00239, EC 2.7.2.11). Catalysed by glutamate 5-kinase: proB (QMQ05_08945).
  Uroporphyrinogen I <=> Coproporphyrinogen I. Uroporphyrinogen I <=> Coproporphyrinogen I + 4 CO2 (R04972, EC 4.1.1.37). Catalysed by uroporphyrinogen decarboxylase: hemE.
  Coproporphyrinogen III <=> Coproporphyrin III. Coproporphyrinogen III + 3 Oxygen <=> Coproporphyrin III + 3 Hydrogen peroxide (R04178, EC 1.3.3.15). Catalysed by protoporphyrinogen/coproporphyrinogen III oxidase: hemG.
  3-Phospho-D-glycerate <=> 3-Phosphonooxypyruvate. 3-Phospho-D-glycerate + NAD+ <=> 3-Phosphonooxypyruvate + NADH + H+ (R01513, EC 1.1.1.95). Catalysed by D-3-phosphoglycerate dehydrogenase / 2-oxoglutarate reductase: serA (QMQ05_06905).
  L-Serine <=> Pyruvate. L-Serine <=> Pyruvate + Ammonia (R00220, EC 4.3.1.17, 4.3.1.19). Catalysed by L-serine dehydratase: QMQ05_12955; threonine dehydratase: ilvA (QMQ05_03600).
  L-Serine <=> O-Phospho-L-serine. O-Phospho-L-serine + H2O <=> L-Serine + Orthophosphate (R00582, EC 3.1.3.3). Catalysed by phosphoserine phosphatase: serB (QMQ05_07790).
  O-Phospho-L-serine <=> 3-Phosphonooxypyruvate. O-Phospho-L-serine + 2-Oxoglutarate <=> 3-Phosphonooxypyruvate + L-Glutamate (R04173, EC 2.6.1.52). Catalysed by phosphoserine aminotransferase: serC (QMQ05_02840).
  2-(2'-Methylthio)ethylmalic acid <=> 3-(2'-Methylthio)ethylmalic acid (R08620, EC 4.2.1.170). Catalysed by 3-isopropylmalate/(R)-2-methylmalate dehydratase large subunit: leuC.
  2-Phospho-D-glycerate <=> Phosphoenolpyruvate. 2-Phospho-D-glycerate <=> Phosphoenolpyruvate + H2O (R00658, EC 4.2.1.11). Catalysed by enolase 1/2/3: eno (QMQ05_03550).
  Ammonia <=> L-Glutamine. L-Glutamine + H2O <=> L-Glutamate + Ammonia (R00256, EC 3.5.1.2, 6.3.5.5). Catalysed by glutaminase: glsA (QMQ05_14700); carbamoyl-phosphate synthase large subunit: carB; carbamoyl-phosphate synthase small subunit: carA; phosphoribosylformylglycinamidine synthase subunit PurQ / glutaminase: purQ (QMQ05_01760).
  L-Proline <=> (S)-1-Pyrroline-5-carboxylate. L-Proline + NAD+ <=> (S)-1-Pyrroline-5-carboxylate + NADH + H+ (R01248, EC 1.5.1.2). Catalysed by pyrroline-5-carboxylate reductase: proC (QMQ05_12245).
  L-Proline <=> (S)-1-Pyrroline-5-carboxylate. L-Proline + NADP+ <=> (S)-1-Pyrroline-5-carboxylate + NADPH + H+ (R01251, EC 1.5.1.2). Catalysed by pyrroline-5-carboxylate reductase: proC.
  ATP + Glycerol <=> ADP + sn-Glycerol 3-phosphate (R00847, EC 2.7.1.30). Catalysed by glycerol kinase: glpK (QMQ05_08340).
  Links sn-Glycerol 3-phosphate and Glycerol. sn-Glycerol 3-phosphate + H2O <=> Glycerol + Orthophosphate (R00841, EC 3.1.3.21). Catalysed by glycerol-1-phosphatase: QMQ05_05340.
  Links D-Glyceraldehyde and D-Glycerate. D-Glyceraldehyde + NAD+ + H2O <=> D-Glycerate + NADH + H+ (R01752, EC 1.2.1.3). Catalysed by aldehyde dehydrogenase (NAD+): QMQ05_00370.
  ADP <=> ATP. ATP + NDP <=> ADP + Nucleoside triphosphate (R00331, EC 2.7.4.6). Catalysed by nucleoside-diphosphate kinase: ndk (QMQ05_08990).
  N-Acetyl-L-glutamate 5-semialdehyde <=> N-Acetyl-L-glutamate 5-phosphate. N-Acetyl-L-glutamate 5-semialdehyde + Orthophosphate + NADP+ <=> N-Acetyl-L-glutamate 5-phosphate + NADPH + H+ (R03443, EC 1.2.1.38). Catalysed by N-acetyl-gamma-glutamyl-phosphate reductase: argC (QMQ05_05255).
  D-Ribulose 5-phosphate <=> D-Xylulose 5-phosphate (R01529, EC 5.1.3.1). Catalysed by ribulose-phosphate 3-epimerase: rpe (QMQ05_09685).
  D-Fructose 6-phosphate <=> D-Fructose 1,6-bisphosphate. ATP + D-Fructose 6-phosphate <=> ADP + D-Fructose 1,6-bisphosphate (R00756, EC 2.7.1.11). Catalysed by ATP-dependent phosphofructokinase / diphosphate-dependent phosphofructokinase: QMQ05_11755.
  D-Fructose 1,6-bisphosphate <=> Glycerone phosphate + D-Glyceraldehyde 3-phosphate (R01068, EC 4.1.2.13). Catalysed by fructose-bisphosphate aldolase, class II: fbaA (QMQ05_01085).
  D-Glyceraldehyde 3-phosphate <=> Glycerone phosphate (R01015, EC 5.3.1.1). Catalysed by triosephosphate isomerase (TIM): tpiA (QMQ05_09375).
  D-Glyceraldehyde 3-phosphate + D-Fructose 6-phosphate <=> D-Erythrose 4-phosphate + D-Xylulose 5-phosphate. D-Fructose 6-phosphate + D-Glyceraldehyde 3-phosphate <=> D-Erythrose 4-phosphate + D-Xylulose 5-phosphate (R01067, EC 2.2.1.1). Catalysed by transketolase: tkt (QMQ05_09335).
  D-Glyceraldehyde 3-phosphate + Sedoheptulose 7-phosphate <=> D-Xylulose 5-phosphate + D-Ribose 5-phosphate. Sedoheptulose 7-phosphate + D-Glyceraldehyde 3-phosphate <=> D-Ribose 5-phosphate + D-Xylulose 5-phosphate (R01641, EC 2.2.1.1). Catalysed by transketolase: tkt.
  D-Glyceraldehyde 3-phosphate + Sedoheptulose 7-phosphate <=> D-Erythrose 4-phosphate + D-Fructose 6-phosphate. Sedoheptulose 7-phosphate + D-Glyceraldehyde 3-phosphate <=> D-Erythrose 4-phosphate + D-Fructose 6-phosphate (R08575, EC 2.2.1.2). Catalysed by transaldolase: tal (QMQ05_09340).
  D-Fructose 6-phosphate <=> D-Fructose 1,6-bisphosphate. D-Fructose 1,6-bisphosphate + H2O <=> D-Fructose 6-phosphate + Orthophosphate (R00762, EC 3.1.3.11). Catalysed by fructose-1,6-bisphosphatase II: glpX (QMQ05_03685).
  D-Fructose 6-phosphate <=> D-Fructose 1,6-bisphosphate. Diphosphate + D-Fructose 6-phosphate <=> Orthophosphate + D-Fructose 1,6-bisphosphate (R00764, EC 2.7.1.90). Catalysed by ATP-dependent phosphofructokinase / diphosphate-dependent phosphofructokinase: QMQ05_11755.
  2-Oxoadipate <=> Glutaryl-CoA. 2-Oxoadipate + CoA + NAD+ <=> Glutaryl-CoA + CO2 + NADH + H+ (R01933, EC 1.2.1.-). Catalysed by dihydrolipoyl dehydrogenase: lpdA.
  Indole <=> L-Tryptophan. L-Serine + Indole <=> L-Tryptophan + H2O (R00674, EC 4.2.1.20). Catalysed by tryptophan synthase alpha chain: trpA.
  Isocitrate <=> Oxalosuccinate. Isocitrate + NADP+ <=> Oxalosuccinate + NADPH + H+ (R01899, EC 1.1.1.42). Catalysed by isocitrate dehydrogenase: QMQ05_03200.
  Oxalosuccinate <=> 2-Oxoglutarate. Oxalosuccinate <=> 2-Oxoglutarate + CO2 (R00268, EC 1.1.1.42). Catalysed by isocitrate dehydrogenase: QMQ05_03200.
  (S)-Malate <=> Fumarate. (S)-Malate <=> Fumarate + H2O (R01082, EC 4.2.1.2). Catalysed by fumarate hydratase, class I: QMQ05_12635.
  D-Glucose 1-phosphate <=> alpha-D-Glucose 6-phosphate (R00959, EC 5.4.2.2). Catalysed by phosphoglucomutase: pgm (QMQ05_00390).
  alpha-D-Glucose 6-phosphate <=> beta-D-Glucose 6-phosphate (R02739, EC 5.3.1.9). Catalysed by glucose-6-phosphate isomerase: QMQ05_09345.
  beta-D-Glucose 6-phosphate <=> D-Glucono-1,5-lactone 6-phosphate. beta-D-Glucose 6-phosphate + NADP+ <=> D-Glucono-1,5-lactone 6-phosphate + NADPH + H+ (R02736, EC 1.1.1.363, 1.1.1.49). Catalysed by glucose-6-phosphate 1-dehydrogenase: zwf (QMQ05_09350).
  D-Glucono-1,5-lactone 6-phosphate <=> 6-Phospho-D-gluconate. D-Glucono-1,5-lactone 6-phosphate + H2O <=> 6-Phospho-D-gluconate (R02035, EC 3.1.1.31). Catalysed by 6-phosphogluconolactonase: pgl (QMQ05_09360).
  6-Phospho-D-gluconate <=> D-Ribulose 5-phosphate. 6-Phospho-D-gluconate + NADP+ <=> D-Ribulose 5-phosphate + CO2 + NADPH + H+ (R01528, EC 1.1.1.44). Catalysed by 6-phosphogluconate dehydrogenase: gndA (QMQ05_07585).
  6-Phospho-D-gluconate <=> D-Ribulose 5-phosphate. 6-Phospho-D-gluconate + NAD+ <=> D-Ribulose 5-phosphate + CO2 + NADH + H+ (R10221, EC 1.1.1.343). Catalysed by 6-phosphogluconate dehydrogenase: gndA.
  beta-D-Glucose 6-phosphate <=> D-Glucono-1,5-lactone 6-phosphate. beta-D-Glucose 6-phosphate + NAD+ <=> D-Glucono-1,5-lactone 6-phosphate + NADH + H+ (R10907, EC 1.1.1.363). Catalysed by glucose-6-phosphate 1-dehydrogenase: zwf.
  alpha-D-Glucose 6-phosphate <=> beta-D-Fructose 6-phosphate (R02740, EC 5.3.1.9). Catalysed by glucose-6-phosphate isomerase: QMQ05_09345.
  alpha-D-Glucose 6-phosphate <=> D-Fructose 6-phosphate (R13199, EC 5.3.1.9). Catalysed by glucose-6-phosphate isomerase: QMQ05_09345.
  D-Glucose 1-phosphate <=> D-Glucose 6-phosphate (R08639, EC 5.4.2.2). Catalysed by phosphoglucomutase: pgm.
  D-Glucose 6-phosphate <=> D-Fructose 6-phosphate (R00771, EC 5.3.1.9). Catalysed by glucose-6-phosphate isomerase: QMQ05_09345.
  O-Succinyl-L-homoserine <=> Succinate + L-Cystathionine. O-Succinyl-L-homoserine + L-Cysteine <=> L-Cystathionine + Succinate (R03260, EC 2.5.1.48). Catalysed by cystathionine gamma-synthase: QMQ05_02605, QMQ05_11890.
  Succinate <=> Succinyl-CoA. ATP + Succinate + CoA <=> ADP + Orthophosphate + Succinyl-CoA (R00405, EC 6.2.1.5). Catalysed by succinyl-CoA synthetase alpha subunit: sucD (QMQ05_02895); succinyl-CoA synthetase beta subunit: sucC (QMQ05_02890).
  Succinate <=> Fumarate. Quinone + Succinate <=> Hydroquinone + Fumarate (R02164, EC 1.3.5.1). Catalysed by succinate dehydrogenase flavoprotein subunit: QMQ05_08860; succinate dehydrogenase cytochrome b subunit: sdhC (QMQ05_03475).
  L-Threonine <=> 2-Oxobutanoate. L-Threonine <=> 2-Oxobutanoate + Ammonia (R00996, EC 4.3.1.19). Catalysed by threonine dehydratase: ilvA.
  Aminofructose 6-phosphate <=> Iminoerythrose 4-phosphate. Aminofructose 6-phosphate + D-Ribose 5-phosphate <=> Iminoerythrose 4-phosphate + Sedoheptulose 7-phosphate (R06590, EC 2.2.1.1). Catalysed by transketolase: tkt.
  IMP <=> 1-(5'-Phosphoribosyl)-5-formamido-4-imidazolecarboxamide. IMP + H2O <=> 1-(5'-Phosphoribosyl)-5-formamido-4-imidazolecarboxamide (R01127, EC 3.5.4.10). Catalysed by phosphoribosylaminoimidazolecarboxamide formyltransferase / IMP cyclohydrolase: purH (QMQ05_03145).
  Xanthosine 5'-phosphate <=> Xanthine. Xanthosine 5'-phosphate + Diphosphate <=> Xanthine + 5-Phospho-alpha-D-ribose 1-diphosphate (R02142, EC 2.4.2.8). Catalysed by hypoxanthine phosphoribosyltransferase: hpt (QMQ05_00490).
  Xanthosine 5'-phosphate <=> Xanthosine. Xanthosine 5'-phosphate + H2O <=> Xanthosine + Orthophosphate (R02719, EC 3.1.3.5). Catalysed by 5'-nucleotidase: QMQ05_01690.
  Sulfate <=> Adenylyl sulfate. ATP + Sulfate <=> Diphosphate + Adenylyl sulfate (R00529, EC 2.7.7.4). Catalysed by sulfate adenylyltransferase subunit 2: cysD (QMQ05_09075).
  N-Acetylornithine <=> L-Ornithine. N-Acetylornithine + H2O <=> Acetate + L-Ornithine (R00669, EC 3.5.1.16). Catalysed by acetylornithine deacetylase: argE (QMQ05_07555).
  Ethanol <=> Acetaldehyde. Ethanol + NAD+ <=> Acetaldehyde + NADH + H+ (R00754, EC 1.1.1.1). Catalysed by alcohol dehydrogenase, propanol-preferring: adhP (QMQ05_00770).
  5-Phosphoribosylamine <=> 5-Phospho-alpha-D-ribose 1-diphosphate. 5-Phosphoribosylamine + Diphosphate + L-Glutamate <=> L-Glutamine + 5-Phospho-alpha-D-ribose 1-diphosphate + H2O (R01072, EC 2.4.2.14). Catalysed by amidophosphoribosyltransferase: purF (QMQ05_12425).
  Apo-[acyl-carrier protein] <=> Acyl-carrier protein. CoA + Apo-[acyl-carrier protein] <=> Adenosine 3',5'-bisphosphate + Acyl-carrier protein (R01625, EC 2.7.8.7). Catalysed by enterobactin synthetase component D / holo-[acyl-carrier protein] synthase: QMQ05_05230.
  (R,R)-Butane-2,3-diol <=> (R)-Acetoin. (R,R)-Butane-2,3-diol + NAD+ <=> (R)-Acetoin + NADH + H+ (R02946, EC 1.1.1.4). Catalysed by meso-butanediol dehydrogenase / (S,S)-butanediol dehydrogenase / diacetyl reductase: QMQ05_15330.
  (S)-3-Hydroxybutanoyl-CoA <=> Crotonoyl-CoA. (S)-3-Hydroxybutanoyl-CoA <=> Crotonoyl-CoA + H2O (R03026, EC 4.2.1.150). Catalysed by short-chain-enoyl-CoA hydratase: QMQ05_12130.
  (S,S)-Butane-2,3-diol <=> (S)-Acetoin. (S,S)-Butane-2,3-diol + NAD+ <=> (S)-Acetoin + NADH + H+ (R03707, EC 1.1.1.76). Catalysed by meso-butanediol dehydrogenase / (S,S)-butanediol dehydrogenase / diacetyl reductase: QMQ05_15330.
  5-Phosphoribosylamine <=> 5'-Phosphoribosylglycinamide. ATP + 5-Phosphoribosylamine + Glycine <=> ADP + Orthophosphate + 5'-Phosphoribosylglycinamide (R04144, EC 6.3.4.13). Catalysed by phosphoribosylamine---glycine ligase: purD (QMQ05_12405).
  5'-Phosphoribosylglycinamide <=> 5'-Phosphoribosyl-N-formylglycinamide. 10-Formyltetrahydrofolate + 5'-Phosphoribosylglycinamide <=> Tetrahydrofolate + 5'-Phosphoribosyl-N-formylglycinamide (R04325, EC 2.1.2.2). Catalysed by phosphoribosylglycinamide formyltransferase 1: purN (QMQ05_03115).
  5'-Phosphoribosyl-N-formylglycinamide <=> 2-(Formamido)-N1-(5'-phosphoribosyl)acetamidine. ATP + 5'-Phosphoribosyl-N-formylglycinamide + L-Glutamine + H2O <=> ADP + Orthophosphate + 2-(Formamido)-N1-(5'-phosphoribosyl)acetamidine + L-Glutamate (R04463, EC 6.3.5.3). Catalysed by phosphoribosylformylglycinamidine synthase subunit PurS: purS (QMQ05_01765); phosphoribosylformylglycinamidine synthase subunit PurQ / glutaminase: purQ; phosphoribosylformylglycinamidine synthase subunit PurL: purL (QMQ05_01755).
  2-(Formamido)-N1-(5'-phosphoribosyl)acetamidine <=> Aminoimidazole ribotide. ATP + 2-(Formamido)-N1-(5'-phosphoribosyl)acetamidine <=> ADP + Orthophosphate + Aminoimidazole ribotide (R04208, EC 6.3.3.1). Catalysed by phosphoribosylformylglycinamidine cyclo-ligase: purM (QMQ05_12430).
  5-Carboxyamino-1-(5-phospho-D-ribosyl)imidazole <=> 1-(5-Phospho-D-ribosyl)-5-amino-4-imidazolecarboxylate (R07405, EC 5.4.99.18). Catalysed by 5-(carboxyamino)imidazole ribonucleotide mutase: purE (QMQ05_03700).
  1-(5'-Phosphoribosyl)-5-amino-4-(N-succinocarboxamide)-imidazole <=> 1-(5'-Phosphoribosyl)-5-amino-4-imidazolecarboxamide. 1-(5'-Phosphoribosyl)-5-amino-4-(N-succinocarboxamide)-imidazole <=> Fumarate + 1-(5'-Phosphoribosyl)-5-amino-4-imidazolecarboxamide (R04559, EC 4.3.2.2). Catalysed by adenylosuccinate lyase: purB (QMQ05_14395).
  1-(5'-Phosphoribosyl)-5-amino-4-imidazolecarboxamide <=> 1-(5'-Phosphoribosyl)-5-formamido-4-imidazolecarboxamide. 10-Formyltetrahydrofolate + 1-(5'-Phosphoribosyl)-5-amino-4-imidazolecarboxamide <=> Tetrahydrofolate + 1-(5'-Phosphoribosyl)-5-formamido-4-imidazolecarboxamide (R04560, EC 2.1.2.3). Catalysed by phosphoribosylaminoimidazolecarboxamide formyltransferase / IMP cyclohydrolase: purH.
  meso-2,3-Butanediol <=> (R)-Acetoin. meso-2,3-Butanediol + NAD+ <=> (R)-Acetoin + NADH + H+ (R10505, EC 1.1.1.-). Catalysed by meso-butanediol dehydrogenase / (S,S)-butanediol dehydrogenase / diacetyl reductase: QMQ05_15330.
  UDP-glucose <=> D-Glucose 1-phosphate. UTP + D-Glucose 1-phosphate <=> Diphosphate + UDP-glucose (R00289, EC 2.7.7.9). Catalysed by UTP--glucose-1-phosphate uridylyltransferase: galU (QMQ05_07155).
  D-Fructose <=> D-Fructose 6-phosphate. ATP + D-Fructose <=> ADP + D-Fructose 6-phosphate (R00760, EC 2.7.1.4). Catalysed by fructokinase: QMQ05_11350.
  Sucrose <=> D-Fructose. Sucrose + H2O <=> D-Fructose + D-Glucose (R00801, EC 3.2.1.26). Catalysed by beta-fructofuranosidase: QMQ05_11385.
  alpha,alpha'-Trehalose 6-phosphate <=> alpha,alpha-Trehalose. alpha,alpha'-Trehalose 6-phosphate + H2O <=> alpha,alpha-Trehalose + Orthophosphate (R02778, EC 3.1.3.12). Catalysed by trehalose 6-phosphate phosphatase: otsB (QMQ05_02725).
  (S)-3-Methyl-2-oxopentanoic acid + Enzyme N6-(lipoyl)lysine <=> [Dihydrolipoyllysine-residue (2-methylpropanoyl)transferase] S-(2-methylbutanoyl)dihydrolipoyllysine + CO2 (R04225, EC 1.2.4.4). Catalysed by 2-oxoisovalerate dehydrogenase E1 component subunit alpha: pdhA (QMQ05_04515), pdhA (QMQ05_12020), pdhA (QMQ05_14370).
  Enzyme N6-(dihydrolipoyl)lysine + NAD+ <=> Enzyme N6-(lipoyl)lysine + NADH + H+ (R07618, EC 1.8.1.4). Catalysed by dihydrolipoyl dehydrogenase: lpdA.

The pathway described above: Biosynthesis of secondary metabolites - Glutamicibacter ectropisis
KEGG pathway gey01110

Modules complete in this genome:
  Valine/isoleucine biosynthesis, pyruvate => valine / 2-oxobutanoate => isoleucine (M00019)
  Cysteine biosynthesis, serine => cysteine (M00021)
  Shikimate pathway, phosphoenolpyruvate + erythrose-4P => chorismate (M00022)
  Histidine biosynthesis, PRPP => histidine (M00026)
  C5 isoprenoid biosynthesis, non-mevalonate pathway (M00096)
  Leucine biosynthesis, 2-oxoisovalerate => 2-oxoisocaproate (M00432)
  dTDP-L-Rha biosynthesis, Glc-1P => dTDP-L-Rha (M00793)
